Pathway: Metabolic pathways - Scedosporium apiospermum (part 2 of 8)
KEGG pathway sapo01100
Organism: Scedosporium apiospermum (Eukaryotes > Fungi > Ascomycetes > Sordariomycetes)
The steps and any description are KEGG's general ones. This genome's genes are matched to them by orthology.

## Methionine biosynthesis, aspartate => homoserine => methionine (module M00017, complete in this genome)
(8) L-Cystathionine <=> L-Homocysteine. L-Cystathionine + H2O <=> L-Homocysteine + Ammonia + Pyruvate (R01286, EC 4.4.1.13). Catalysed by cysteine-S-conjugate beta-lyase: SAPIO_CDS0839.
(9) L-Homocysteine <=> L-Methionine. 5-Methyltetrahydropteroyltri-L-glutamate + L-Homocysteine <=> Tetrahydropteroyltri-L-glutamate + L-Methionine (R04405, EC 2.1.1.14). Catalysed by 5-methyltetrahydropteroyltriglutamate--homocysteine methyltransferase: SAPIO_CDS0958.

## Deoxyribonucleotide biosynthesis, ADP/GDP/CDP/UDP => dATP/dGTP/dCTP/dUTP (module M00053, complete in this genome)
(1) ADP <=> dADP. dADP + Thioredoxin disulfide + H2O <=> Thioredoxin + ADP (R02017, EC 1.17.4.1). Catalysed by ribonucleoside-diphosphate reductase subunit M1: SAPIO_CDS0250; ribonucleoside-diphosphate reductase subunit M2: SAPIO_CDS6004.
(2) dADP <=> dATP. ATP + dADP <=> ADP + dATP (R01137, EC 2.7.4.6). Catalysed by nucleoside-diphosphate kinase: SAPIO_CDS8842.
(3) New starting compound: GDP <=> dGDP. dGDP + Thioredoxin disulfide + H2O <=> GDP + Thioredoxin (R02019, EC 1.17.4.1). Catalysed by ribonucleoside-diphosphate reductase subunit M1: SAPIO_CDS0250; ribonucleoside-diphosphate reductase subunit M2: SAPIO_CDS6004.
(4) dGDP <=> dGTP. ATP + dGDP <=> ADP + dGTP (R01857, EC 2.7.4.6). Catalysed by nucleoside-diphosphate kinase: SAPIO_CDS8842.
(5) New starting compound: CDP <=> dCDP. dCDP + Thioredoxin disulfide + H2O <=> Thioredoxin + CDP (R02024, EC 1.17.4.1). Catalysed by ribonucleoside-diphosphate reductase subunit M1: SAPIO_CDS0250; ribonucleoside-diphosphate reductase subunit M2: SAPIO_CDS6004.
(6) dCDP <=> dCTP. ATP + dCDP <=> ADP + dCTP (R02326, EC 2.7.4.6). Catalysed by nucleoside-diphosphate kinase: SAPIO_CDS8842.
(7) New starting compound: UDP <=> dUDP. dUDP + Thioredoxin disulfide + H2O <=> Thioredoxin + UDP (R02018, EC 1.17.4.1). Catalysed by ribonucleoside-diphosphate reductase subunit M1: SAPIO_CDS0250; ribonucleoside-diphosphate reductase subunit M2: SAPIO_CDS6004.
(8) dUDP <=> dUTP. ATP + dUDP <=> ADP + dUTP (R02331, EC 2.7.4.6). Catalysed by nucleoside-diphosphate kinase: SAPIO_CDS8842.

## Gluconeogenesis, oxaloacetate => fructose-6P (module M00003, complete in this genome)
(1) Oxaloacetate <=> Phosphoenolpyruvate. ATP + Oxaloacetate <=> ADP + Phosphoenolpyruvate + CO2 (R00341, EC 4.1.1.49). Catalysed by phosphoenolpyruvate carboxykinase (ATP): SAPIO_CDS10904.
(2) Phosphoenolpyruvate <=> 2-Phospho-D-glycerate. Reaction R00658 (SAPIO_CDS3461, SAPIO_CDS3742), as in step 9 of module M00001.
(3) 2-Phospho-D-glycerate <=> 3-Phospho-D-glycerate. Reaction R01518 (SAPIO_CDS2538, SAPIO_CDS5024), as in step 8 of module M00001.
(4) 3-Phospho-D-glycerate <=> 3-Phospho-D-glyceroyl phosphate. Reaction R01512 (SAPIO_CDS0033), as in step 7 of module M00001.
(5) 3-Phospho-D-glyceroyl phosphate <=> D-Glyceraldehyde 3-phosphate. Reaction R01061 (SAPIO_CDS3929), as in step 6 of module M00001.
(6) D-Glyceraldehyde 3-phosphate <=> Glycerone phosphate. Reaction R01015 (SAPIO_CDS7740), as in step 5 of module M00001.
(7) Glycerone phosphate + D-Glyceraldehyde 3-phosphate <=> D-Fructose 1,6-bisphosphate. Reaction R01068 (SAPIO_CDS4847, SAPIO_CDS8665), as in step 4 of module M00001.
(8) D-Fructose 1,6-bisphosphate <=> D-Fructose 6-phosphate. D-Fructose 1,6-bisphosphate + H2O <=> D-Fructose 6-phosphate + Orthophosphate (R00762, EC 3.1.3.11). Catalysed by fructose-1,6-bisphosphatase I: SAPIO_CDS5460.

## Shikimate pathway, phosphoenolpyruvate + erythrose-4P => chorismate (module M00022, complete in this genome)
(1) Phosphoenolpyruvate + D-Erythrose 4-phosphate <=> 2-Dehydro-3-deoxy-D-arabino-heptonate 7-phosphate. Phosphoenolpyruvate + D-Erythrose 4-phosphate + H2O <=> 2-Dehydro-3-deoxy-D-arabino-heptonate 7-phosphate + Orthophosphate (R01826, EC 2.5.1.54). Catalysed by 3-deoxy-7-phosphoheptulonate synthase: SAPIO_CDS2575, SAPIO_CDS3381, SAPIO_CDS5606, SAPIO_CDS9130.
(2) 2-Dehydro-3-deoxy-D-arabino-heptonate 7-phosphate <=> 3-Dehydroquinate. 2-Dehydro-3-deoxy-D-arabino-heptonate 7-phosphate <=> 3-Dehydroquinate + Orthophosphate (R03083, EC 4.2.3.4). Catalysed by pentafunctional AROM polypeptide: SAPIO_CDS3886.
(3) 3-Dehydroquinate <=> 3-Dehydroshikimate. 3-Dehydroquinate <=> 3-Dehydroshikimate + H2O (R03084, EC 4.2.1.10). Catalysed by pentafunctional AROM polypeptide: SAPIO_CDS3886.
(4) 3-Dehydroshikimate <=> Shikimate. Shikimate + NADP+ <=> 3-Dehydroshikimate + NADPH + H+ (R02413, EC 1.1.1.25). Catalysed by pentafunctional AROM polypeptide: SAPIO_CDS3886.
(5) Shikimate <=> Shikimate 3-phosphate. ATP + Shikimate <=> ADP + Shikimate 3-phosphate (R02412, EC 2.7.1.71). Catalysed by pentafunctional AROM polypeptide: SAPIO_CDS3886.
(6) Shikimate 3-phosphate <=> 5-O-(1-Carboxyvinyl)-3-phosphoshikimate. Phosphoenolpyruvate + Shikimate 3-phosphate <=> Orthophosphate + 5-O-(1-Carboxyvinyl)-3-phosphoshikimate (R03460, EC 2.5.1.19). Catalysed by pentafunctional AROM polypeptide: SAPIO_CDS3886.
(7) 5-O-(1-Carboxyvinyl)-3-phosphoshikimate <=> Chorismate. 5-O-(1-Carboxyvinyl)-3-phosphoshikimate <=> Chorismate + Orthophosphate (R01714, EC 4.2.3.5). Catalysed by chorismate synthase: SAPIO_CDS1113.

## Glyoxylate cycle (module M00012, complete in this genome)
(1) Acetyl-CoA + Oxaloacetate <=> Citrate. Reaction R00351 (SAPIO_CDS10137, SAPIO_CDS6658), as in step 1 of module M00009.
(2) Citrate <=> cis-Aconitate. Reaction R01325 (SAPIO_CDS10311, SAPIO_CDS1794), as in step 2 of module M00009.
(3) cis-Aconitate <=> Isocitrate. Reaction R01900 (SAPIO_CDS10311, SAPIO_CDS1794), as in step 2 of module M00009.
(4) Isocitrate <=> Glyoxylate. Isocitrate <=> Succinate + Glyoxylate (R00479, EC 4.1.3.1). Catalysed by isocitrate/methylisocitrate lyase: SAPIO_CDS10138, SAPIO_CDS2706.
(5) Acetyl-CoA + Glyoxylate <=> (S)-Malate. (S)-Malate + CoA <=> Acetyl-CoA + H2O + Glyoxylate (R00472, EC 2.3.3.9). Catalysed by malate synthase: SAPIO_CDS10017.
(6) (S)-Malate <=> Oxaloacetate. Reaction R00342 (SAPIO_CDS1592, SAPIO_CDS2996), as in step 10 of module M00009.

## Pyrimidine deoxyribonucleotide biosynthesis, UDP => dTTP (module M00938, complete in this genome)
(1) UDP <=> dUDP. Reaction R02018 (SAPIO_CDS0250, SAPIO_CDS6004), as in step 7 of module M00053.
(2) dUDP <=> dUTP. Reaction R02331 (SAPIO_CDS8842), as in step 8 of module M00053.
(3) dUTP <=> dUMP. dUTP + H2O <=> dUMP + Diphosphate (R02100, EC 3.6.1.23). Catalysed by dUTP diphosphatase: SAPIO_CDS3142.
(4) dUMP <=> dTMP. dUMP + 5,10-Methylenetetrahydrofolate <=> Dihydrofolate + dTMP (R02101, EC 2.1.1.45). Catalysed by thymidylate synthase: SAPIO_CDS7543.
(5) dTMP <=> dTDP. ATP + dTMP <=> ADP + dTDP (R02094, EC 2.7.4.9). Catalysed by dTMP kinase: SAPIO_CDS8352.
(6) dTDP <=> dTTP. ATP + dTDP <=> ADP + dTTP (R02093, EC 2.7.4.6). Catalysed by nucleoside-diphosphate kinase: SAPIO_CDS8842.

## Guanine ribonucleotide biosynthesis, IMP => GDP,GTP (module M00050, complete in this genome)
(1) IMP <=> Xanthosine 5'-phosphate. IMP + NAD+ + H2O <=> Xanthosine 5'-phosphate + NADH + H+ (R01130, EC 1.1.1.205). Catalysed by IMP dehydrogenase: SAPIO_CDS6162.
(2) Xanthosine 5'-phosphate <=> GMP. ATP + Xanthosine 5'-phosphate + Ammonia <=> AMP + Diphosphate + GMP (R01230, EC 6.3.5.2). Catalysed by GMP synthase (glutamine-hydrolysing): SAPIO_CDS5318. Alternatively: ATP + Xanthosine 5'-phosphate + L-Glutamine + H2O <=> AMP + Diphosphate + GMP + L-Glutamate (R01231, EC 6.3.5.2). Catalysed by GMP synthase (glutamine-hydrolysing): SAPIO_CDS5318.
(3) GMP <=> GDP. ATP + GMP <=> ADP + GDP (R00332, EC 2.7.4.8). Catalysed by guanylate kinase: SAPIO_CDS0946.
(4) GDP <=> GTP. ATP + GDP <=> ADP + GTP (R00330, EC 2.7.4.6). Catalysed by nucleoside-diphosphate kinase: SAPIO_CDS8842.

## Pyrimidine ribonucleotide biosynthesis, UMP => UDP/UTP,CDP/CTP (module M00052, complete in this genome)
(1) UMP <=> UDP. ATP + UMP <=> ADP + UDP (R00158, EC 2.7.4.14). Catalysed by UMP-CMP kinase: SAPIO_CDS3362.
(2) UDP <=> UTP. ATP + UDP <=> ADP + UTP (R00156, EC 2.7.4.6). Catalysed by nucleoside-diphosphate kinase: SAPIO_CDS8842.
(3) UTP <=> CTP. ATP + UTP + Ammonia <=> ADP + Orthophosphate + CTP (R00571, EC 6.3.4.2). Catalysed by CTP synthase: SAPIO_CDS4944. Alternatively: ATP + UTP + L-Glutamine + H2O <=> ADP + Orthophosphate + CTP + L-Glutamate (R00573, EC 6.3.4.2). Catalysed by CTP synthase: SAPIO_CDS4944.
(4) CTP <=> CDP. ATP + CDP <=> ADP + CTP (R00570, EC 2.7.4.6). Catalysed by nucleoside-diphosphate kinase: SAPIO_CDS8842.

## C1-unit interconversion, eukaryotes (module M00141, complete in this genome)
(1) Tetrahydrofolate <=> 5,10-Methylenetetrahydrofolate. 5,10-Methylenetetrahydrofolate + Glycine + H2O <=> Tetrahydrofolate + L-Serine (R00945, EC 2.1.2.1). Catalysed by glycine hydroxymethyltransferase: SAPIO_CDS5029, SAPIO_CDS6322, SAPIO_CDS8538.
(2) 5,10-Methylenetetrahydrofolate <=> 5,10-Methenyltetrahydrofolate. 5,10-Methylenetetrahydrofolate + NADP+ <=> 5,10-Methenyltetrahydrofolate + NADPH (R01220, EC 1.5.1.5). Catalysed by methylenetetrahydrofolate dehydrogenase (NADP+) / methenyltetrahydrofolate cyclohydrolase / formyltetrahydrofolate synthetase: SAPIO_CDS10729. Alternatively: 5,10-Methylenetetrahydrofolate + NAD+ <=> 5,10-Methenyltetrahydrofolate + NADH (R01218, EC 1.5.1.15). Catalysed by methylenetetrahydrofolate dehydrogenase (NAD+): SAPIO_CDS8980.
(3) 5,10-Methenyltetrahydrofolate <=> 10-Formyltetrahydrofolate. 5,10-Methenyltetrahydrofolate + H2O <=> 10-Formyltetrahydrofolate + H+ (R01655, EC 3.5.4.9). Catalysed by methylenetetrahydrofolate dehydrogenase (NADP+) / methenyltetrahydrofolate cyclohydrolase / formyltetrahydrofolate synthetase: SAPIO_CDS10729.
(4) 10-Formyltetrahydrofolate <=> Tetrahydrofolate. Tetrahydrofolate + Formate + ATP <=> ADP + Orthophosphate + 10-Formyltetrahydrofolate (R00943, EC 6.3.4.3). Catalysed by methylenetetrahydrofolate dehydrogenase (NADP+) / methenyltetrahydrofolate cyclohydrolase / formyltetrahydrofolate synthetase: SAPIO_CDS10729.

## Pentose phosphate pathway, non-oxidative phase, fructose-6P => ribose-5P (module M00007, complete in this genome)
(1) D-Fructose 6-phosphate + D-Glyceraldehyde 3-phosphate <=> D-Erythrose 4-phosphate + D-Xylulose 5-phosphate (R01067, EC 2.2.1.1). Catalysed by transketolase: SAPIO_CDS10826.
(2) D-Erythrose 4-phosphate + D-Fructose 6-phosphate <=> Sedoheptulose 7-phosphate + D-Glyceraldehyde 3-phosphate. Sedoheptulose 7-phosphate + D-Glyceraldehyde 3-phosphate <=> D-Erythrose 4-phosphate + D-Fructose 6-phosphate (R08575, EC 2.2.1.2). Catalysed by transaldolase: SAPIO_CDS7435.
(3) Sedoheptulose 7-phosphate + D-Glyceraldehyde 3-phosphate <=> D-Ribose 5-phosphate + D-Xylulose 5-phosphate (R01641, EC 2.2.1.1). Catalysed by transketolase: SAPIO_CDS10826.
(4) D-Xylulose 5-phosphate <=> D-Ribulose 5-phosphate. D-Ribulose 5-phosphate <=> D-Xylulose 5-phosphate (R01529, EC 5.1.3.1). Catalysed by ribulose-phosphate 3-epimerase: SAPIO_CDS8992.
(5) D-Ribulose 5-phosphate <=> D-Ribose 5-phosphate. D-Ribose 5-phosphate <=> D-Ribulose 5-phosphate (R01056, EC 5.3.1.6). Catalysed by ribose 5-phosphate isomerase A: SAPIO_CDS9777.

## Biotin biosynthesis, pimeloyl-ACP/CoA => biotin (module M00123, complete in this genome)
(1) Pimeloyl-[acyl-carrier protein] <=> 8-Amino-7-oxononanoate. Pimeloyl-[acyl-carrier protein] + L-Alanine <=> 8-Amino-7-oxononanoate + Acyl-carrier protein + CO2 (R10124, EC 2.3.1.47). Catalysed by 8-amino-7-oxononanoate synthase: SAPIO_CDS9050, SAPIO_CDS9255.
(2) New starting compound: Pimeloyl-CoA <=> 8-Amino-7-oxononanoate. Pimeloyl-CoA + L-Alanine <=> 8-Amino-7-oxononanoate + CoA + CO2 (R03210, EC 2.3.1.47). Catalysed by 8-amino-7-oxononanoate synthase: SAPIO_CDS9050, SAPIO_CDS9255.
(3) 8-Amino-7-oxononanoate <=> 7,8-Diaminononanoate. S-Adenosyl-L-methionine + 8-Amino-7-oxononanoate <=> S-Adenosyl-4-methylthio-2-oxobutanoate + 7,8-Diaminononanoate (R03231, EC 2.6.1.62). Catalysed by bifunctional dethiobiotin synthetase / spermidine---8-amino-7-oxononanoate transaminase: SAPIO_CDS9256.
(4) 7,8-Diaminononanoate <=> Dethiobiotin. ATP + 7,8-Diaminononanoate + CO2 <=> ADP + Orthophosphate + Dethiobiotin (R03182, EC 6.3.3.3). Catalysed by bifunctional dethiobiotin synthetase / spermidine---8-amino-7-oxononanoate transaminase: SAPIO_CDS9256.
(5) Dethiobiotin <=> Biotin. Dethiobiotin + Sulfur donor + 2 S-Adenosyl-L-methionine + 2 e- + 2 H+ <=> Biotin + 2 L-Methionine + 2 5'-Deoxyadenosine (R01078, EC 2.8.1.6). Catalysed by biotin synthase: SAPIO_CDS8543.

## Sphingosine biosynthesis (module M00099, complete in this genome)
(1) Palmitoyl-CoA <=> 3-Dehydrosphinganine. Palmitoyl-CoA + L-Serine <=> 3-Dehydrosphinganine + CoA + CO2 (R01281, EC 2.3.1.50). Catalysed by serine palmitoyltransferase: SAPIO_CDS1801.
(2) 3-Dehydrosphinganine <=> Sphinganine. Sphinganine + NADP+ <=> 3-Dehydrosphinganine + NADPH + H+ (R02978, EC 1.1.1.102). Catalysed by 3-dehydrosphinganine reductase: SAPIO_CDS7779.
(3) Sphinganine <=> Dihydroceramide. Acyl-CoA + Sphinganine <=> CoA + Dihydroceramide (R06517, EC 2.3.1.297). Catalysed by very-long-chain ceramide synthase: SAPIO_CDS10093, SAPIO_CDS7803.
(4) Dihydroceramide <=> N-Acylsphingosine. Dihydroceramide + 2 Ferrocytochrome b5 + Oxygen + 2 H+ <=> N-Acylsphingosine + 2 Ferricytochrome b5 + 2 H2O (R06519, EC 1.14.19.17). Catalysed by sphingolipid 4-desaturase/C4-monooxygenase: SAPIO_CDS10789.
(5) N-Acylsphingosine <=> Sphingosine. N-Acylsphingosine + H2O <=> Fatty acid + Sphingosine (R01494, EC 3.5.1.23). Catalysed by neutral ceramidase: SAPIO_CDS2671, SAPIO_CDS8210.

## N-glycan precursor trimming (module M00073, complete in this genome)
(1) (Glc)3 (GlcNAc)2 (Man)9 (Asn)1 <=> (Glc)2 (GlcNAc)2 (Man)9 (Asn)1. H2O + G00009 <=> beta-D-Glucose + G00171 (R05979, EC 3.2.1.106). Catalysed by mannosyl-oligosaccharide glucosidase: SAPIO_CDS3042, SAPIO_CDS6484.
(2) (Glc)2 (GlcNAc)2 (Man)9 (Asn)1 <=> (Glc)1 (GlcNAc)2 (Man)9 (Asn)1. H2O + G00171 <=> D-Glucose + G00010 (R05980, EC 3.2.1.207). Catalysed by mannosyl-oligosaccharide alpha-1,3-glucosidase: SAPIO_CDS8846.
(3) (Glc)1 (GlcNAc)2 (Man)9 (Asn)1 <=> (GlcNAc)2 (Man)9 (Asn)1. H2O + G00010 <=> D-Glucose + G00011 (R05981, EC 3.2.1.207). Catalysed by mannosyl-oligosaccharide alpha-1,3-glucosidase: SAPIO_CDS8846.
(4) (GlcNAc)2 (Man)9 (Asn)1 <=> (GlcNAc)2 (Man)8 (Asn)1. H2O + G00011 <=> D-Mannose + G10694 (R06722, EC 3.2.1.209). Catalysed by endoplasmic reticulum Man9GlcNAc2 1,2-alpha-mannosidase: SAPIO_CDS3217.
(5) (GlcNAc)2 (Man)8 (Asn)1 <=> (GlcNAc)2 (Man)5 (Asn)1. G10694 + 3 H2O <=> G00012 + 3 D-Mannose (R12479, EC 3.2.1.113). Catalysed by mannosyl-oligosaccharide alpha-1,2-mannosidase: SAPIO_CDS10803, SAPIO_CDS2043, SAPIO_CDS4402, SAPIO_CDS5444.

## GABA (gamma-Aminobutyrate) shunt (module M00027, complete in this genome)
(1) L-Glutamate <=> 4-Aminobutanoate. L-Glutamate <=> 4-Aminobutanoate + CO2 (R00261, EC 4.1.1.15). Catalysed by glutamate decarboxylase: SAPIO_CDS0908, SAPIO_CDS4462.
(2) 4-Aminobutanoate <=> Succinate semialdehyde. 4-Aminobutanoate + 2-Oxoglutarate <=> Succinate semialdehyde + L-Glutamate (R01648, EC 2.6.1.19). Catalysed by 4-aminobutyrate aminotransferase / (S)-3-amino-2-methylpropionate transaminase: SAPIO_CDS2330, SAPIO_CDS2936, SAPIO_CDS6298.
(3) Succinate semialdehyde <=> Succinate. Succinate semialdehyde + NAD+ + H2O <=> Succinate + NADH + H+ (R00713, EC 1.2.1.16). Catalysed by succinate-semialdehyde dehydrogenase / glutarate-semialdehyde dehydrogenase: SAPIO_CDS1432, SAPIO_CDS6297. Alternatively: Succinate semialdehyde + NADP+ + H2O <=> Succinate + NADPH + H+ (R00714, EC 1.2.1.16, 1.2.1.79). Catalysed by succinate-semialdehyde dehydrogenase / glutarate-semialdehyde dehydrogenase: SAPIO_CDS1432, SAPIO_CDS6297.

## Adenine ribonucleotide biosynthesis, IMP => ADP,ATP (module M00049, complete in this genome)
(1) IMP <=> N6-(1,2-Dicarboxyethyl)-AMP. GTP + IMP + L-Aspartate <=> GDP + Orthophosphate + N6-(1,2-Dicarboxyethyl)-AMP (R01135, EC 6.3.4.4). Catalysed by adenylosuccinate synthase: SAPIO_CDS7035.
(2) N6-(1,2-Dicarboxyethyl)-AMP <=> AMP. N6-(1,2-Dicarboxyethyl)-AMP <=> Fumarate + AMP (R01083, EC 4.3.2.2). Catalysed by adenylosuccinate lyase: SAPIO_CDS0998.
(3) AMP => ADP. ATP + AMP <=> 2 ADP (R00127, EC 2.7.4.3). Catalysed by adenylate kinase: SAPIO_CDS7863; adenylate kinase: SAPIO_CDS8745. Alternatively: Nucleoside triphosphate + AMP <=> NDP + ADP (R00333, EC 2.7.4.10). Catalysed by nucleoside-triphosphate--adenylate kinase: SAPIO_CDS6088.
(4) ADP <=> ATP. ATP + NDP <=> ADP + Nucleoside triphosphate (R00331, EC 2.7.4.6). Catalysed by nucleoside-diphosphate kinase: SAPIO_CDS8842.

## Galactose degradation, Leloir pathway, galactose => alpha-D-glucose-1P (module M00632, complete in this genome)
(1) D-Galactose <=> alpha-D-Galactose (R10619, EC 5.1.3.3). Catalysed by aldose 1-epimerase: SAPIO_CDS1441, SAPIO_CDS4411, SAPIO_CDS6751, SAPIO_CDS6970.
(2) alpha-D-Galactose <=> alpha-D-Galactose 1-phosphate. ATP + alpha-D-Galactose <=> ADP + alpha-D-Galactose 1-phosphate (R01092, EC 2.7.1.6). Catalysed by galactokinase: SAPIO_CDS0127.
(3) alpha-D-Galactose 1-phosphate + UDP-glucose <=> UDP-alpha-D-galactose + D-Glucose 1-phosphate. UDP-glucose + alpha-D-Galactose 1-phosphate <=> D-Glucose 1-phosphate + UDP-alpha-D-galactose (R00955, EC 2.7.7.12). Catalysed by UDPglucose--hexose-1-phosphate uridylyltransferase: SAPIO_CDS8467.
(4) UDP-alpha-D-galactose <=> UDP-glucose. UDP-glucose <=> UDP-alpha-D-galactose (R00291, EC 5.1.3.2). Catalysed by UDP-glucose 4-epimerase: SAPIO_CDS8403.

## Assimilatory nitrate reduction, nitrate => ammonia (module M00531, complete in this genome)
(1) Nitrate <=> Nitrite. Nitrite + NAD+ + H2O <=> Nitrate + NADH + H+ (R00794, EC 1.7.1.1, 1.7.1.2). Catalysed by nitrate reductase (NAD(P)H): SAPIO_CDS10293. Alternatively: Nitrite + NADP+ + H2O <=> Nitrate + NADPH + H+ (R00796, EC 1.7.1.2, 1.7.1.3). Catalysed by nitrate reductase (NAD(P)H): SAPIO_CDS10293.
(2) Nitrite <=> Ammonia. Ammonia + 3 NAD+ + 2 H2O <=> Nitrite + 3 NADH + 3 H+ (R00787, EC 1.7.1.4). Catalysed by nitrite reductase (NAD(P)H): SAPIO_CDS10292. Alternatively: Ammonia + 3 NADP+ + 2 H2O <=> Nitrite + 3 NADPH + 3 H+ (R00789, EC 1.7.1.4). Catalysed by nitrite reductase (NAD(P)H): SAPIO_CDS10292.

## Fatty acid biosynthesis, initiation (module M00082, complete in this genome)
(1) Acetyl-CoA <=> Malonyl-CoA. ATP + Acetyl-CoA + HCO3- <=> ADP + Orthophosphate + Malonyl-CoA (R00742, EC 6.4.1.2). Catalysed by acetyl-CoA carboxylase / biotin carboxylase 1: SAPIO_CDS5986.
(2) Malonyl-CoA <=> Malonyl-[acyl-carrier protein]. Malonyl-CoA + Acyl-carrier protein <=> CoA + Malonyl-[acyl-carrier protein] (R01626, EC 2.3.1.39, 2.3.1.86). Catalysed by [acyl-carrier-protein] S-malonyltransferase: SAPIO_CDS10718; fatty acid synthase subunit beta, fungi type: SAPIO_CDS7371.
(3) From the substrate of step 1: Acetyl-CoA <=> Acetyl-[acyl-carrier protein]. Acetyl-CoA + Acyl-carrier protein <=> CoA + Acetyl-[acyl-carrier protein] (R01624, EC 2.3.1.86). Catalysed by fatty acid synthase subunit beta, fungi type: SAPIO_CDS7371.
(4) Acetyl-[acyl-carrier protein] + Malonyl-[acyl-carrier protein] <=> Acetoacetyl-[acp]. Reaction R04355 (SAPIO_CDS7370), as in step 1 of module M00083.

## UDP-GlcNAc biosynthesis, eukaryotes, Fru-6P => UDP-GlcNAc (module M00892, complete in this genome)
(1) D-Fructose 6-phosphate <=> D-Glucosamine 6-phosphate. L-Glutamine + D-Fructose 6-phosphate <=> L-Glutamate + D-Glucosamine 6-phosphate (R00768, EC 2.6.1.16). Catalysed by glutamine---fructose-6-phosphate transaminase (isomerizing): SAPIO_CDS3134.
(2) D-Glucosamine 6-phosphate <=> N-Acetyl-D-glucosamine 6-phosphate. Acetyl-CoA + D-Glucosamine 6-phosphate <=> CoA + N-Acetyl-D-glucosamine 6-phosphate (R02058, EC 2.3.1.4). Catalysed by glucosamine-phosphate N-acetyltransferase: SAPIO_CDS5117.
(3) N-Acetyl-D-glucosamine 6-phosphate <=> N-Acetyl-alpha-D-glucosamine 1-phosphate (R08193, EC 5.4.2.3). Catalysed by phosphoacetylglucosamine mutase: SAPIO_CDS3065.
(4) N-Acetyl-alpha-D-glucosamine 1-phosphate <=> UDP-N-acetyl-alpha-D-glucosamine. UTP + N-Acetyl-alpha-D-glucosamine 1-phosphate <=> Diphosphate + UDP-N-acetyl-alpha-D-glucosamine (R00416, EC 2.7.7.23). Catalysed by UDP-N-acetylglucosamine/UDP-N-acetylgalactosamine diphosphorylase: SAPIO_CDS5544.

## Phenylalanine biosynthesis, chorismate => phenylpyruvate => phenylalanine (module M00024, complete in this genome)
(1) Chorismate <=> Prephenate (R01715, EC 5.4.99.5). Catalysed by chorismate mutase: SAPIO_CDS7056.
(2) Prephenate <=> Phenylpyruvate. Prephenate <=> Phenylpyruvate + H2O + CO2 (R01373, EC 4.2.1.51). Catalysed by prephenate dehydratase: SAPIO_CDS5350.
(3) Phenylpyruvate <=> L-Phenylalanine. L-Phenylalanine + 2-Oxoglutarate <=> Phenylpyruvate + L-Glutamate (R00694, EC 2.6.1.1, 2.6.1.5, 2.6.1.57, 2.6.1.9). Catalysed by histidinol-phosphate aminotransferase: SAPIO_CDS8356; aromatic amino acid aminotransferase I / 2-aminoadipate transaminase: SAPIO_CDS0338, SAPIO_CDS3624; aspartate aminotransferase, cytoplasmic: SAPIO_CDS9764; aspartate aminotransferase, mitochondrial: SAPIO_CDS7856.

## Tyrosine biosynthesis, chorismate => HPP => tyrosine (module M00025, complete in this genome)
(1) Chorismate <=> Prephenate. Reaction R01715 (SAPIO_CDS7056), as in step 1 of module M00024.
(2) Prephenate <=> 3-(4-Hydroxyphenyl)pyruvate. Prephenate + NADP+ <=> 3-(4-Hydroxyphenyl)pyruvate + CO2 + NADPH + H+ (R01730, EC 1.3.1.13). Catalysed by prephenate dehydrogenase (NADP+): SAPIO_CDS2121.
(3) 3-(4-Hydroxyphenyl)pyruvate <=> L-Tyrosine. L-Tyrosine + 2-Oxoglutarate <=> 3-(4-Hydroxyphenyl)pyruvate + L-Glutamate (R00734, EC 2.6.1.1, 2.6.1.5, 2.6.1.57, 2.6.1.9). Catalysed by histidinol-phosphate aminotransferase: SAPIO_CDS8356; aromatic amino acid aminotransferase I / 2-aminoadipate transaminase: SAPIO_CDS0338, SAPIO_CDS3624; aspartate aminotransferase, cytoplasmic: SAPIO_CDS9764; aspartate aminotransferase, mitochondrial: SAPIO_CDS7856.

## Proline biosynthesis, glutamate => proline (module M00015, complete in this genome)
(1) L-Glutamate <=> L-Glutamyl 5-phosphate. ATP + L-Glutamate <=> ADP + L-Glutamyl 5-phosphate (R00239, EC 2.7.2.11). Catalysed by glutamate 5-kinase: SAPIO_CDS5653.
(2) L-Glutamyl 5-phosphate <=> L-Glutamate 5-semialdehyde. L-Glutamate 5-semialdehyde + Orthophosphate + NADP+ <=> L-Glutamyl 5-phosphate + NADPH + H+ (R03313, EC 1.2.1.41). Catalysed by glutamate-5-semialdehyde dehydrogenase: SAPIO_CDS10602.
(3) L-Glutamate 5-semialdehyde <=> (S)-1-Pyrroline-5-carboxylate. L-Glutamate 5-semialdehyde <=> (S)-1-Pyrroline-5-carboxylate + H2O (R03314). Non-enzymatic.
(4) (S)-1-Pyrroline-5-carboxylate <=> L-Proline. L-Proline + NADP+ <=> (S)-1-Pyrroline-5-carboxylate + NADPH + H+ (R01251, EC 1.5.1.2). Catalysed by pyrroline-5-carboxylate reductase: SAPIO_CDS4738.

## Acylglycerol degradation (module M00098, complete in this genome)
(1) Triacylglycerol <=> 1,2-Diacyl-sn-glycerol. Triacylglycerol + H2O <=> 1,2-Diacyl-sn-glycerol + Fatty acid (R02250, EC 3.1.1.3). Catalysed by TAG lipase / steryl ester hydrolase / phospholipase A2 / LPA acyltransferase: SAPIO_CDS4382; TAG lipase / lysophosphatidylethanolamine acyltransferase: SAPIO_CDS3291.
(2) 1,2-Diacyl-sn-glycerol <=> 1-Acylglycerol. 1,2-Diacyl-sn-glycerol + H2O <=> 1-Acylglycerol + Fatty acid (R02687, EC 3.1.1.3). Catalysed by TAG lipase / steryl ester hydrolase / phospholipase A2 / LPA acyltransferase: SAPIO_CDS4382; TAG lipase / lysophosphatidylethanolamine acyltransferase: SAPIO_CDS3291.
(3) 1-Acylglycerol <=> Glycerol. 1-Acylglycerol + H2O <=> Glycerol + Fatty acid (R01351, EC 3.1.1.23). Catalysed by acylglycerol lipase: SAPIO_CDS0555.

## UDP-Glc biosynthesis, Glc => UDP-Glc (module M00549, complete in this genome)
(1) alpha-D-Glucose <=> alpha-D-Glucose 6-phosphate. Reaction R01786 (SAPIO_CDS3345, SAPIO_CDS5192, SAPIO_CDS9087), as in step 1 of module M00001.
(2) alpha-D-Glucose 6-phosphate <=> D-Glucose 1-phosphate. D-Glucose 1-phosphate <=> alpha-D-Glucose 6-phosphate (R00959, EC 5.4.2.2). Catalysed by phosphoglucomutase: SAPIO_CDS3204.
(3) D-Glucose 1-phosphate <=> UDP-glucose. UTP + D-Glucose 1-phosphate <=> Diphosphate + UDP-glucose (R00289, EC 2.7.7.9). Catalysed by UTP--glucose-1-phosphate uridylyltransferase: SAPIO_CDS3470.

## Triacylglycerol biosynthesis (module M00089, complete in this genome)
(1) sn-Glycerol 3-phosphate <=> 1-Acyl-sn-glycerol 3-phosphate. sn-Glycerol 3-phosphate + Acyl-CoA <=> 1-Acyl-sn-glycerol 3-phosphate + CoA (R00851, EC 2.3.1.15). Catalysed by glycerol-3-phosphate O-acyltransferase / dihydroxyacetone phosphate acyltransferase: SAPIO_CDS8158.
(2) 1-Acyl-sn-glycerol 3-phosphate <=> Phosphatidate. Phosphatidate + CoA <=> 1-Acyl-sn-glycerol 3-phosphate + Acyl-CoA (R02241, EC 2.3.1.51). Catalysed by lysophosphatidate acyltransferase: SAPIO_CDS5861; lysophospholipid acyltransferase: SAPIO_CDS3018; TAG lipase / steryl ester hydrolase / phospholipase A2 / LPA acyltransferase: SAPIO_CDS4382; 1-acylglycerol-3-phosphate O-acyltransferase: SAPIO_CDS0507.
(3) Phosphatidate <=> 1,2-Diacyl-sn-glycerol. Phosphatidate + H2O <=> 1,2-Diacyl-sn-glycerol + Orthophosphate (R02239, EC 3.1.3.4). Catalysed by diacylglycerol diphosphate phosphatase / phosphatidate phosphatase: SAPIO_CDS4443, SAPIO_CDS9040.
(4) 1,2-Diacyl-sn-glycerol <=> Triacylglycerol. Triacylglycerol + CoA <=> 1,2-Diacyl-sn-glycerol + Acyl-CoA (R02251, EC 2.3.1.20). Catalysed by diacylglycerol O-acyltransferase 1: SAPIO_CDS5820.

## Phosphatidylcholine (PC) biosynthesis, PE => PC (module M00091, complete in this genome)
(1) Phosphatidylethanolamine <=> Phosphatidyl-N-methylethanolamine. S-Adenosyl-L-methionine + Phosphatidylethanolamine <=> S-Adenosyl-L-homocysteine + Phosphatidyl-N-methylethanolamine (R02056, EC 2.1.1.17). Catalysed by phosphatidylethanolamine/phosphatidyl-N-methylethanolamine N-methyltransferase: SAPIO_CDS8094; phosphatidylethanolamine N-methyltransferase: SAPIO_CDS7106.
(2) Phosphatidyl-N-methylethanolamine <=> Phosphatidyl-N-dimethylethanolamine. S-Adenosyl-L-methionine + Phosphatidyl-N-methylethanolamine <=> S-Adenosyl-L-homocysteine + Phosphatidyl-N-dimethylethanolamine (R03424, EC 2.1.1.71). Catalysed by phosphatidylethanolamine/phosphatidyl-N-methylethanolamine N-methyltransferase: SAPIO_CDS8094.
(3) Phosphatidyl-N-dimethylethanolamine <=> Phosphatidylcholine. S-Adenosyl-L-methionine + Phosphatidyl-N-dimethylethanolamine <=> S-Adenosyl-L-homocysteine + Phosphatidylcholine (R01320, EC 2.1.1.71). Catalysed by phosphatidylethanolamine/phosphatidyl-N-methylethanolamine N-methyltransferase: SAPIO_CDS8094.

## Phosphatidylethanolamine (PE) biosynthesis, PA => PS => PE (module M00093, complete in this genome)
(1) Phosphatidate <=> CDP-diacylglycerol. CTP + Phosphatidate <=> Diphosphate + CDP-diacylglycerol (R01799, EC 2.7.7.41). Catalysed by phosphatidate cytidylyltransferase: SAPIO_CDS1597.
(2) CDP-diacylglycerol <=> Phosphatidylserine. CDP-diacylglycerol + L-Serine <=> CMP + Phosphatidylserine (R01800, EC 2.7.8.8). Catalysed by CDP-diacylglycerol---serine O-phosphatidyltransferase: SAPIO_CDS4508.
(3) Phosphatidylserine <=> Phosphatidylethanolamine. Phosphatidylserine <=> Phosphatidylethanolamine + CO2 (R02055, EC 4.1.1.65). Catalysed by phosphatidylserine decarboxylase: SAPIO_CDS0544, SAPIO_CDS10711.

## Arginine biosynthesis, ornithine => arginine (module M00844, complete in this genome)
(1) Carbamoyl phosphate + L-Ornithine <=> L-Citrulline. Carbamoyl phosphate + L-Ornithine <=> Orthophosphate + L-Citrulline (R01398, EC 2.1.3.3). Catalysed by ornithine carbamoyltransferase: SAPIO_CDS2847.
(2) L-Citrulline + L-Aspartate <=> N-(L-Arginino)succinate. ATP + L-Citrulline + L-Aspartate <=> AMP + Diphosphate + N-(L-Arginino)succinate (R01954, EC 6.3.4.5). Catalysed by argininosuccinate synthase: SAPIO_CDS0754.
(3) N-(L-Arginino)succinate <=> L-Arginine + Fumarate. N-(L-Arginino)succinate <=> Fumarate + L-Arginine (R01086, EC 4.3.2.1). Catalysed by argininosuccinate lyase: SAPIO_CDS5679, SAPIO_CDS8681.

## Glycogen biosynthesis, glucose-1P => glycogen/starch (module M00854, complete in this genome)
(1) D-Glucose 1-phosphate <=> UDP-glucose. Reaction R00289 (SAPIO_CDS3470), as in step 3 of module M00549.
(2) UDP-glucose <=> Amylose. UDP-glucose + Amylose <=> UDP + Amylose (R00292, EC 2.4.1.11). Catalysed by glycogen synthase: SAPIO_CDS1676, SAPIO_CDS4200, SAPIO_CDS8939; glycogenin: SAPIO_CDS0515.
(3) From the substrate of step 1: D-Glucose 1-phosphate <=> ADP-glucose. Reaction R00948. No gene is listed for this step.
(4) ADP-glucose <=> Amylose. Reaction R02421. No gene is listed for this step.
(5) Amylose <=> Starch (R02110, EC 2.4.1.18). Catalysed by 1,4-alpha-glucan branching enzyme: SAPIO_CDS2825.

## GDP-Man biosynthesis, Man => GDP-Man (module M01015, complete in this genome)
(1) D-Mannose <=> D-Mannose 6-phosphate. ATP + D-Mannose <=> ADP + D-Mannose 6-phosphate (R01326, EC 2.7.1.1). Catalysed by hexokinase: SAPIO_CDS3345, SAPIO_CDS5192, SAPIO_CDS9087.
(2) D-Mannose 6-phosphate <=> D-Mannose 1-phosphate (R01818, EC 5.4.2.8). Catalysed by phosphomannomutase: SAPIO_CDS3351.
(3) D-Mannose 1-phosphate <=> GDP-mannose. GTP + D-Mannose 1-phosphate <=> Diphosphate + GDP-mannose (R00885, EC 2.7.7.13). Catalysed by mannose-1-phosphate guanylyltransferase: SAPIO_CDS8149, SAPIO_CDS9075.

## Polyamine biosynthesis, arginine => ornithine => putrescine (module M00134, complete in this genome)
(1) L-Arginine <=> L-Ornithine. L-Arginine + H2O <=> L-Ornithine + Urea (R00551, EC 3.5.3.1). Catalysed by arginase: SAPIO_CDS10183.
(2) L-Ornithine <=> Putrescine. L-Ornithine <=> Putrescine + CO2 (R00670, EC 4.1.1.17). Catalysed by ornithine decarboxylase: SAPIO_CDS10478.

## Glutathione biosynthesis, glutamate => glutathione (module M00118, complete in this genome)
(1) L-Glutamate <=> gamma-L-Glutamyl-L-cysteine. ATP + L-Glutamate + L-Cysteine <=> ADP + Orthophosphate + gamma-L-Glutamyl-L-cysteine (R00894, EC 6.3.2.2). Catalysed by glutamate---cysteine ligase catalytic subunit: SAPIO_CDS2724; glutamate---cysteine ligase regulatory subunit: SAPIO_CDS10659.
(2) gamma-L-Glutamyl-L-cysteine <=> Glutathione. ATP + gamma-L-Glutamyl-L-cysteine + Glycine <=> ADP + Orthophosphate + Glutathione (R00497, EC 6.3.2.3). Catalysed by glutathione synthase: SAPIO_CDS2966.

## Sphingosine degradation (module M00100, complete in this genome)
(1) Sphingosine <=> Sphingosine 1-phosphate. Sphingosine + ATP <=> Sphingosine 1-phosphate + ADP (R01926, EC 2.7.1.91). Catalysed by sphingosine kinase: SAPIO_CDS0061.
(2) Sphingosine 1-phosphate <=> Ethanolamine phosphate. Sphingosine 1-phosphate <=> Ethanolamine phosphate + Hexadecenal (R06516, EC 4.1.2.27). Catalysed by sphinganine-1-phosphate aldolase: SAPIO_CDS1051.

## Glycogen degradation, glycogen => glucose-6P (module M00855, complete in this genome)
(1) Starch <=> D-Glucose 1-phosphate. Starch + Orthophosphate <=> Amylose + D-Glucose 1-phosphate (R02111, EC 2.4.1.1). Catalysed by glycogen phosphorylase: SAPIO_CDS7352; glycogen debranching enzyme: SAPIO_CDS0680.
(2) D-Glucose 1-phosphate <=> D-Glucose 6-phosphate (R08639, EC 5.4.2.2). Catalysed by phosphoglucomutase: SAPIO_CDS3204.

## Ferricrocin biosynthesis, ornithine => ferricrocin (module M01070, complete in this genome)
(1) L-Ornithine <=> N5-Hydroxy-L-ornithine. L-Ornithine + NADPH + H+ + Oxygen <=> N5-Hydroxy-L-ornithine + NADP+ + H2O (R10789, EC 1.14.13.195, 1.14.13.196). Catalysed by L-ornithine N5-monooxygenase: SAPIO_CDS9033.
(2) N5-Hydroxy-L-ornithine <=> N5-Acetyl-N5-hydroxy-L-ornithine. N5-Hydroxy-L-ornithine + Acetyl-CoA <=> N5-Acetyl-N5-hydroxy-L-ornithine + CoA (R13749, EC 2.3.1.-). Catalysed by N5-hydroxyornithine acetyltransferase: SAPIO_CDS2796.
(3) N5-Acetyl-N5-hydroxy-L-ornithine <=> Ferricrocin. 3 N5-Acetyl-N5-hydroxy-L-ornithine + 2 Glycine + L-Serine <=> Ferricrocin (R13750). Catalysed by ferricrocin synthase: SAPIO_CDS9032.

## beta-Oxidation (module M00087, partly present)
(1) Palmitoyl-CoA <=> trans-Hexadec-2-enoyl-CoA. Palmitoyl-CoA + FAD <=> trans-Hexadec-2-enoyl-CoA + FADH2 (R01279, EC 1.3.8.7). Catalysed by acyl-CoA dehydrogenase: SAPIO_CDS8896.
(2) trans-Hexadec-2-enoyl-CoA <=> (S)-3-Hydroxyhexadecanoyl-CoA. (S)-3-Hydroxyhexadecanoyl-CoA <=> trans-Hexadec-2-enoyl-CoA + H2O (R04738, EC 4.2.1.17). Catalysed by enoyl-CoA hydratase: SAPIO_CDS5755.
(3) (S)-3-Hydroxyhexadecanoyl-CoA <=> 3-Oxopalmitoyl-CoA. Reaction R04737. No gene is listed for this step.
(4) 3-Oxopalmitoyl-CoA <=> Tetradecanoyl-CoA + Acetyl-CoA. Tetradecanoyl-CoA + Acetyl-CoA <=> CoA + 3-Oxopalmitoyl-CoA (R03991, EC 2.3.1.16). Catalysed by acetyl-CoA acyltransferase 1: SAPIO_CDS1549, SAPIO_CDS8093.
(5) Tetradecanoyl-CoA <=> trans-Tetradec-2-enoyl-CoA. Tetradecanoyl-CoA + FAD <=> trans-Tetradec-2-enoyl-CoA + FADH2 (R03990, EC 1.3.8.7). Catalysed by acyl-CoA dehydrogenase: SAPIO_CDS8896.
(6) trans-Tetradec-2-enoyl-CoA <=> (S)-3-Hydroxytetradecanoyl-CoA. (S)-3-Hydroxytetradecanoyl-CoA <=> trans-Tetradec-2-enoyl-CoA + H2O (R04740, EC 4.2.1.17). Catalysed by enoyl-CoA hydratase: SAPIO_CDS5755.
(7) (S)-3-Hydroxytetradecanoyl-CoA <=> 3-Oxotetradecanoyl-CoA. Reaction R04739. No gene is listed for this step.
(8) 3-Oxotetradecanoyl-CoA <=> Lauroyl-CoA + Acetyl-CoA. Lauroyl-CoA + Acetyl-CoA <=> CoA + 3-Oxotetradecanoyl-CoA (R03858, EC 2.3.1.16). Catalysed by acetyl-CoA acyltransferase 1: SAPIO_CDS1549, SAPIO_CDS8093.
(9) Lauroyl-CoA <=> 2-trans-Dodecenoyl-CoA. Lauroyl-CoA + FAD <=> 2-trans-Dodecenoyl-CoA + FADH2 (R03857, EC 1.3.8.7). Catalysed by acyl-CoA dehydrogenase: SAPIO_CDS8896.
(10) 2-trans-Dodecenoyl-CoA <=> (S)-3-Hydroxydodecanoyl-CoA. (S)-3-Hydroxydodecanoyl-CoA <=> 2-trans-Dodecenoyl-CoA + H2O (R04170, EC 4.2.1.17). Catalysed by enoyl-CoA hydratase: SAPIO_CDS5755.
(11) (S)-3-Hydroxydodecanoyl-CoA <=> 3-Oxododecanoyl-CoA. Reaction R04741. No gene is listed for this step.
(12) 3-Oxododecanoyl-CoA <=> Decanoyl-CoA + Acetyl-CoA. Decanoyl-CoA + Acetyl-CoA <=> CoA + 3-Oxododecanoyl-CoA (R04742, EC 2.3.1.16). Catalysed by acetyl-CoA acyltransferase 1: SAPIO_CDS1549, SAPIO_CDS8093.
(13) Decanoyl-CoA <=> trans-Dec-2-enoyl-CoA. Decanoyl-CoA + FAD <=> trans-Dec-2-enoyl-CoA + FADH2 (R04754, EC 1.3.8.7). Catalysed by acyl-CoA dehydrogenase: SAPIO_CDS8896.
(14) trans-Dec-2-enoyl-CoA <=> (S)-Hydroxydecanoyl-CoA. (S)-Hydroxydecanoyl-CoA <=> trans-Dec-2-enoyl-CoA + H2O (R04744, EC 4.2.1.17). Catalysed by enoyl-CoA hydratase: SAPIO_CDS5755.
(15) (S)-Hydroxydecanoyl-CoA <=> 3-Oxodecanoyl-CoA. Reaction R04743. No gene is listed for this step.
